Tryptophan metabolism in Saccharomyces cerevisiae S288C
Subsystem of The Consensus Genome-Scale Metabolic Model of Yeast (nsdeshmukh306-ai/cncm-i745-digital-twin), a genome-scale metabolic model of Saccharomyces cerevisiae S288C. It holds 21 reactions and 16 genes.

1. aldehyde dehydrogenase (indole-3-acetaldehyde, NAD) (r_0176), EC 1.2.1.5
   H2O + indol-3-ylacetaldehyde + NAD -> 2 H+ + indole-3-acetate + NADH  (mitochondrion)
   Genes: ALD4
   KEGG R02678; MetaNetX MNXR95744

2. aldehyde dehydrogenase (indole-3-acetaldehyde, NADP) (r_0178), EC 1.2.1.5
   H2O + indol-3-ylacetaldehyde + NADP(+) -> 2 H+ + indole-3-acetate + NADPH  (mitochondrion)
   Genes: ALD5 or ALD4
   Evidence: PMID 9675847
   MetaNetX MNXR95746

3. indole-3-pyruvate decarboxylase (r_0567), EC 4.1.1.-, 4.1.1.1, 4.1.1.43, 4.1.1.74
   H+ + indole-3-pyruvate -> CO2 + indol-3-ylacetaldehyde  (cytoplasm)
   Genes: PDC6 or PDC1 or PDC5
   Evidence: PMID 12902239
   KEGG R01974; MetaNetX MNXR100837

4. aldehyde dehydrogenase (indole-3-acetaldehyde, NADP) (r_0177), EC 1.2.1.4
   H2O + indol-3-ylacetaldehyde + NADP(+) -> 2 H+ + indole-3-acetate + NADPH  (cytoplasm)
   Genes: ALD6
   MetaNetX MNXR95746

5. Indole-3-acetaldehyde:NAD+ oxidoreductase (r_4294), EC 1.2.1.3
   H2O + indol-3-ylacetaldehyde + NAD -> 2 H+ + indole-3-acetate + NADH  (cytoplasm)
   Genes: HFD1
   KEGG R02678; MetaNetX MNXR95744
   Note: added after new annotation (PR #142)

6. L-tryptophan:oxygen 2,3-oxidoreductase (decyclizing) (r_0694), EC 1.13.11.52
   L-tryptophan + oxygen -> N-formyl-L-kynurenine  (cytoplasm)
   Genes: BNA2
   Evidence: PMID 12062417
   KEGG R00678; MetaNetX MNXR104944

7. N-formyl-L-kynurenine amidohydrolase (r_0762), EC 3.5.1.9
   H2O + N-formyl-L-kynurenine -> formate + H+ + L-kynurenine  (cytoplasm)
   Genes: BNA7
   Evidence: PMID 18205391
   KEGG R01959; MetaNetX MNXR99596

8. kynureninase (r_0670), EC 3.7.1.3
   H2O + L-kynurenine -> anthranilate + H+ + L-alanine  (cytoplasm)
   Genes: BNA5
   Evidence: PMID 12062417
   KEGG R00987; MetaNetX MNXR100946

9. kynurenine aminotransferase (r_2112), EC 2.6.1.7
   L-kynurenine + pyruvate <-> H2O + L-alanine + kynurenic acid  (cytoplasm)
   Genes: BNA3
   Evidence: PMID 18205391
   KEGG R01959; MetaNetX MNXR132503
   Note: MetaNetX ID curated (PR #220) | alternative MetaNetX ID MNXR99596 (PR #220) | model.S(610,847) curated (PR #222)

10. spontaneous kynurenic acid to quinaldic acid (r_2113)
   2 H+ + NADPH + kynurenic acid -> H2O + NADP(+) + quinaldic acid  (cytoplasm)
   Evidence: PMID 18205391
   KEGG R03687; MetaNetX MNXR108341
   Note: MetaNetX ID curated (PR #220) | KEGG ID curated (PR #220) | model.S(951,848) curated (PR #222) | model.S(955,848) curated (PR #222) | model.S(610,848) curated (PR #222) | model.S(601,848) curated (PR #222)

11. kynurenine 3-monooxygenase (r_0671), EC 1.14.13.9
   H+ + L-kynurenine + NADPH + oxygen -> 3-hydroxy-L-kynurenine + H2O + NADP(+)  (cytoplasm)
   Genes: BNA4
   Evidence: PMID 12062417
   KEGG R01960; MetaNetX MNXR100947

12. 3-hydroxy-L-kynurenine hydrolase (r_0045), EC 3.7.1.3
   3-hydroxy-L-kynurenine + H2O -> 3-hydroxyanthranilate + H+ + L-alanine  (cytoplasm)
   Genes: BNA5
   KEGG R02668; MetaNetX MNXR100656
   Note: model.S(601,40) curated (PR #222)

13. 3-hydroxyanthranilate 3,4-dioxygenase (r_0058), EC 1.13.11.6
   3-hydroxyanthranilate + oxygen -> 2-amino-3-carboxymuconate-6-semialdehyde  (cytoplasm)
   Genes: BNA1
   Evidence: PMID 9539135
   KEGG R02665; MetaNetX MNXR94889
   Note: KEGG ID curated (PR #220) | model.S(601,42) curated (PR #222)

14. spontaneous 2-amino-3-carboxymuconate-6-semialdehyde to quinolinate (r_2114)
   2-amino-3-carboxymuconate-6-semialdehyde -> H+ + H2O + quinolinate  (cytoplasm)
   Evidence: PMID 18205391
   KEGG R04293; MetaNetX MNXR103396
   Note: model.S(601,849) curated (PR #222)

15. 3-hydroxykynurenine aminotransferase (2-oxoglutarate) (r_4761), EC 2.6.1.7
   2-oxoglutarate + 3-hydroxy-L-kynurenine -> H2O + L-glutamate + xanthurenate  (cytoplasm)
   Genes: BNA3
   Rhea 65885; KEGG R04171; MetaNetX MNXR162468
   Note: New rxns from databases curation (PR #304)

16. kynurenine aminotransferase (2-oxoglutarate) (r_4767), EC 2.6.1.7
   2-oxoglutarate + L-kynurenine -> L-glutamate + 4-(2-aminophenyl)-2,4-dioxobutanoate  (cytoplasm)
   Genes: BNA3
   Rhea 65561; KEGG R12688; MetaNetX MNXR162453
   Note: New rxns from databases curation (PR #304)

17. L-tyrosine N-formyltransferase (r_0695)
   10-formyl-THF + L-tyrosine -> H+ + N-formyl-L-tyrosine + THF  (cytoplasm)
   Genes: DIT1
   Evidence: PMID 8706696
   MetaNetX MNXR104994

18. N-formyltyrosine oxidase (r_0763), EC 1.14.14.-
   H+ + 2 N-formyl-L-tyrosine + NADPH -> N,N'-diformyldityrosine + NADP(+)  (cytoplasm)
   Genes: DIT2 and DIT1
   Evidence: PMID 8706696
   MetaNetX MNXR101947
   Note: MetaNetX ID curated (PR #220)

19. phytoceramidase (r_0920), EC 1.14.14.-
   cerotic acid + phytosphingosine -> ceramide-2 (C26) + H2O  (endoplasmic reticulum)
   Genes: DIT2
   KEGG R06527; MetaNetX MNXR126694
   Note: MetaNetX ID curated (PR #220) | alternative MetaNetX ID MNXR110323 (PR #220) | model.S(611,709) curated (PR #222)

20. Indole-3-acetamide amidohydrolase (r_4228), EC 3.5.1.4
   H2O + (Indol-3-yl)acetamide -> ammonium + indole-3-acetate  (cytoplasm)
   Genes: AMD2
   KEGG R03096; MetaNetX MNXR95814
   Note: added after new annotation (PR #142) | rxnDirection curated (PR #227)

21. 5-Hydroxyindoleacetaldehyde:NAD+ oxidoreductase (r_4301), EC 1.2.1.3
   H2O + NAD + 5-Hydroxyindoleacetaldehyde <-> 2 H+ + NADH + 5-Hydroxyindoleacetate  (cytoplasm)
   Genes: HFD1
   KEGG R04903; MetaNetX MNXR109205
   Note: added after new annotation (PR #142) | model.S(601,3662) curated (PR #222)

Genes: BNA5, BNA1, ALD4, ALD6, ALD5, PDC6, PDC1, PDC5, BNA4, BNA2, DIT1, BNA7, DIT2, BNA3, AMD2, HFD1